EMBL GEMs Butyrivibrio proteoclasticus P6B7: Fatty Acid Degradation
Organism: Butyrivibrio proteoclasticus P6B7
3 reactions and 3 genes.
The model file names no subsystems; reactions are grouped by the subsystem or pathway that their identifiers have in BiGG, VMH, KEGG or MetaCyc, so a group may be only a fragment of its pathway.

1. Acyl-CoA dehydrogenase (butanoyl-CoA), EC 1.3.99.2
   Crotonoyl-CoA + H+ + Nicotinamide adenine dinucleotide - reduced => Butanoyl-CoA + Nicotinamide adenine dinucleotide  (cytosol)
   Genes: WP_026651026.1

2. Acyl-CoA dehydrogenase (hexanoyl-CoA), EC 1.3.1.44
   H+ + Trans-Hex-2-enoyl-CoA + Nicotinamide adenine dinucleotide - reduced => Hexanoyl-CoA (n-C6:0CoA) + Nicotinamide adenine dinucleotide  (cytosol)
   Genes: WP_026651026.1

3. Fatty acid  CoA ligase  tetradecanoate
   ATP + Coenzyme A + Tetradecanoate (n-C14:0) => AMP + Diphosphate + Tetradecanoyl-CoA (n-C14:0CoA)  (cytosol)
   Genes: WP_026651166.1 or WP_026653856.1